Polyprenyl Metabolism in an organism or community that the file does not name
Subsystem of 4E07 (sirno/niche_expansion_data), a genome-scale metabolic model of an organism or community that the file does not name. It holds 5 reactions and 2 genes.
The model file names no subsystems; reactions are grouped by the subsystem or pathway that their identifiers have in BiGG, VMH, KEGG or MetaCyc, so a group may be only a fragment of its pathway.

1. DCPDPS
   Farnesyl diphosphate + 7 Isopentenyl diphosphate => 7 Diphosphate + (E,E,E,E,E,E,E,Z,Z) Decaprenyl diphosphate  (cytosol)

2. UDPDPS2
   Isopentenyl diphosphate + (E,E,E,E,E,E,E,Z,Z) Decaprenyl diphosphate => Diphosphate + Undecaprenyl diphosphate  (cytosol)
   Genes: SEED_fig_1060_8_peg_4416

3. Decaprenyl synthase, EC 2.5.1.91
   Farnesyl diphosphate + 7 Isopentenyl diphosphate => 7 Diphosphate + All trans Decaprenyl diphosphate  (cytosol)
   Genes: SEED_fig_1060_8_peg_4416

4. Undecaprenyl-diphosphate synthase
   Isopentenyl diphosphate + All trans Decaprenyl diphosphate => Diphosphate + Undecaprenyl diphosphate  (cytosol)
   Genes: SEED_fig_1060_8_peg_4416

5. 2C-methyl-D-erythritol 2,4 cyclodiphosphate dehydratase
   2-C-methyl-D-erythritol 2,4-cyclodiphosphate + H+ => 1-hydroxy-2-methyl-2-(E)-butenyl 4-diphosphate + H2O  (cytosol)
   Genes: SEED_fig_1060_8_peg_3515

Genes: SEED_fig_1060_8_peg_4416, SEED_fig_1060_8_peg_3515